Pathway: Proteasome - Streptomyces sp. PBH53
KEGG pathway stpb03050
Organism: Streptomyces sp. PBH53 (Prokaryotes > Bacteria > Actinomycetota > Streptomyces)
Genes are placed on KEGG's reference pathway by orthology. The organism may not use every step.
Class: Genetic Information Processing > Folding, sorting and degradation

Genes:
  QR97_21335: ATPase AAA [K13527]
  QR97_21360: proteasome subunit alpha [K03432; EC 3.4.25.1]
  QR97_21355: proteasome subunit beta [K03433; EC 3.4.25.1]
  QR97_33575: proteasome subunit beta [K03433; EC 3.4.25.1]
